ophiobolin F biosynthesis in Citrus x clementina
Subsystem of Citrus_clementina_SEED_model (dengxiao01/model_contorl), a genome-scale metabolic model of Citrus x clementina. It holds 3 reactions and 3 genes.
The model file names no subsystems; reactions are grouped by the subsystem or pathway that their identifiers have in BiGG, VMH, KEGG or MetaCyc, so a group may be only a fragment of its pathway.

reaction | equation | compartment | EC | gene rule | PMID
rxn05287_d0: geranylgeranyl diphosphate isopentenyl diphosphate transtransferase d0 | Isopentenyldiphosphate + Geranylgeranyl diphosphate → PPi + H+ + pendp | stroma_0 | 2.5.1.81 | Ciclev10020312m or Ciclev10015336m or Ciclev10015559m | -
rxn05287_m0: geranylgeranyl diphosphate isopentenyl diphosphate transtransferase m0 | Isopentenyldiphosphate + Geranylgeranyl diphosphate → PPi + H+ + pendp | mitochondria_0 | 2.5.1.81 | Ciclev10020312m or Ciclev10015336m or Ciclev10015559m | -
rxn05287_r0: geranylgeranyl diphosphate isopentenyl diphosphate transtransferase r0 | Isopentenyldiphosphate + Geranylgeranyl diphosphate → PPi + H+ + pendp | endoplasmic_Reticulum_0 | 2.5.1.81 | Ciclev10020312m or Ciclev10015336m or Ciclev10015559m | -

Genes: Ciclev10020312m, Ciclev10015336m, Ciclev10015559m